crocetin biosynthesis in an organism or community that the file does not name
Subsystem of Prokaryote_Universal (emmamglass/reconstructor), a genome-scale metabolic model of an organism or community that the file does not name. It holds 4 reactions.
The model file names no subsystems; reactions are grouped by the subsystem or pathway that their identifiers have in BiGG, VMH, KEGG or MetaCyc, so a group may be only a fragment of its pathway.

reaction | equation | compartment | EC | gene rule | PMID
rxn48013_c | O2 + Zeaxanthin => (3S)-3-hydroxycyclocitral + (3R)-3-hydroxy-8'-apo-beta-caroten-8'-al | cytosol | - | - | -
rxn24954_c: RXN-8477 | (3S)-3-hydroxycyclocitral + UDP-GLUCOSE <=> UDP + Picrocrocin | cytosol | 2.4.1.- | - | -
rxn37360_c: RXN-8477 | UDP-glucose + (3S)-3-hydroxycyclocitral <=> UDP + Picrocrocin | cytosol | 2.4.1.- | - | -
rxn42327_c | O2 + (3R)-3-hydroxy-8'-apo-beta-caroten-8'-al => (2E,4E,6E,8E,10E,12E,14E)-2,6,11,15-tetramethylhexadeca-2,4,6,8,10,12,14-heptaenedial + (3S)-3-hydroxycyclocitral | cytosol | - | - | -